Fatty acid degradation in Haemophilus influenzae (strain R2846 / 12)
Subsystem of Path2Models BMID000000142632, a genome-scale metabolic model of Haemophilus influenzae (strain R2846 / 12). It holds 2 reactions and 3 genes.
The model assigns no subsystems; reactions are grouped by the KEGG pathway of their KEGG reaction, so a group may be only a fragment of its pathway. Arrows are two-way because the pipeline did not curate directions.

reaction | equation | compartment | EC | gene rule | PMID
primary_alcohol:NAD+ oxidoreductase | H(+) + NADH(2-) + aldehyde <-> NAD(+) + a primary alcohol | intracellular | 1.1.1.1, 1.1.1.71 | R2846_0454 | -
Palmitate:CoA ligase (AMP-forming) | diphosphate(3-) + AMP + palmitoyl-CoA <-> palmitate + CoA + ATP | intracellular | 6.2.1.12, 6.2.1.3 | R2846_0188 or R2846_0645 | -